# Cardiolipin Biosynthesis CL(12:0/12:0/12:0/26:1(9Z)) (PW005881)

Organism: Saccharomyces cerevisiae S288C
Source: YMDB

## Proteins
Probable 1-acyl-sn-glycerol-3-phosphate acyltransferase (SLC1, YDL052C, P33333); Glycerol-3-phosphate O-acyltransferase 1 (GPT1, YBL011W, P32784); Glycerol-3-phosphate O-acyltransferase 2 (GPT2, YKR067W, P36148); Lysophospholipid acyltransferase (ALE1, YOR175C, Q08548); CDP-diacylglycerol--glycerol-3-phosphate 3-phosphatidyltransferase (PGS1, YCL004W, P25578); Phosphatidate cytidylyltransferase (CDS1, YBR029C, P38221); Cardiolipin synthase (CRD1, YDL142C, Q07560); Lipase 5 (TGL5, YOR081C, Q12043); Lipase 4 (TGL4, YKR089C, P36165); Phosphatidylglycerophosphatase GEP4, mitochondrial (GEP4, YHR100C, P38812); Taz1p (N1NWI7); Cld1p (N1P9W4); Mitochondrial distribution and morphology protein 35 (MDM35, YKL053C-A, O60200); Mitochondrial distribution and morphology protein 10 (MDM10, YAL010C, P18409); Maintenance of mitochondrial morphology protein 1 (MMM1, YLL006W, P41800); Mitochondrial distribution and morphology protein 34 (MDM34, YGL219C, P53083); Phosphatidate cytidylyltransferase, mitochondrial (TAM41, YGR046W, P53230); Protein UPS1, mitochondrial (UPS1, YLR193C, Q05776); Lysophosphatidic acid:oleoyl-CoA acyltransferase 1 (LOA1, YPR139C, Q06508); Mitochondrial distribution and morphology protein 12 (MDM12, YOL009C, Q92328)

## Metabolites
Coenzyme A; Glycerol 3-phosphate; Pyrophosphate; LPA(16:0/0:0); Cytidine triphosphate; Palmityl-CoA; Dihydroxyacetone phosphate; Cytidine monophosphate; NADPH; NADP; hexadec-2-enoyl-CoA; palmitoyl-CoA; hydron; water; phosphate; PA(16:0/16:1(9Z)); CL(12:0/12:0/12:0/26:1(9Z)); 1-MLCL(0:0/12:0/12:0/12:0); 2-MLCL(12:0/12:0/12:0/0:0); CDP-DG(12:0/12:0); CDP-DG(12:0/26:1(9Z)); PA(12:0/12:0); PG(12:0/12:0); Glycerone phosphate; PGP(12:0/12:0)

## Reactions of these enzymes among the pathway's metabolites
1. PA(12:0/12:0) + Hydrogen Ion + Cytidine triphosphate => Pyrophosphate + CDP-DG(12:0/12:0); enzyme: Phosphatidate cytidylyltransferase (CDS1), Phosphatidate cytidylyltransferase, mitochondrial (TAM41)
2. CDP-DG(12:0/12:0) + Glycerol 3-phosphate => PGP(12:0/12:0) + Hydrogen Ion + Cytidine monophosphate; enzyme: CDP-diacylglycerol--glycerol-3-phosphate 3-phosphatidyltransferase (PGS1)
3. PGP(12:0/12:0) + Water => Phosphate + PG(12:0/12:0); enzyme: Phosphatidylglycerophosphatase GEP4, mitochondrial (GEP4)
4. PG(12:0/12:0) + CDP-DG(12:0/26:1(9Z)) => Cytidine monophosphate + hydron + CL(12:0/12:0/12:0/26:1(9Z)); enzyme: Cardiolipin synthase (CRD1)
5. CL(12:0/12:0/12:0/26:1(9Z)) => 1-MLCL(0:0/12:0/12:0/12:0); enzyme: Cld1p (N1P9W4)
6. 2-MLCL(12:0/12:0/12:0/0:0) => CL(12:0/12:0/12:0/26:1(9Z)); enzyme: Taz1p (N1NWI7)